Pathway: Carotenoid biosynthesis - Candidatus Portiera aleyrodidarum TV-BCN
KEGG pathway plb00906
Organism: Candidatus Portiera aleyrodidarum TV-BCN (Prokaryotes > Bacteria > other Gammaproteobacteria > Portiera)
Projected from a reference pathway through KEGG orthologs, so not all of it need apply to this organism.
Class: Metabolism > Metabolism of terpenoids and polyketides

Lycopene biosynthesis, geranylgeranyl-PP => lycopene (module M00097, complete in this genome)
1. Geranylgeranyl diphosphate => Prephytoene diphosphate. 2 Geranylgeranyl diphosphate <=> Diphosphate + Prephytoene diphosphate (R02065, EC 2.5.1.32). Catalysed by 15-cis-phytoene synthase: crtB (PTV_230).
2. Prephytoene diphosphate => 15-cis-Phytoene. Prephytoene diphosphate <=> Diphosphate + 15-cis-Phytoene (R04218, EC 2.5.1.32). Catalysed by 15-cis-phytoene synthase: crtB.
3. 15-cis-Phytoene => 15,9'-dicis-Phytofluene. Reaction R09653. No gene is listed for this step.
4. 15,9'-dicis-Phytofluene => 9,15,9'-tricis-zeta-Carotene. Reaction R09654. No gene is listed for this step.
5. 9,15,9'-tricis-zeta-Carotene => 9,9'-dicis-zeta-Carotene. Reaction R09655. No gene is listed for this step.
6. 9,9'-dicis-zeta-Carotene => 7,9,9'-tricis-Neurosporene. Reaction R09656. No gene is listed for this step.
7. 7,9,9'-tricis-Neurosporene => 7,9,7',9'-tetracis-Lycopene. Reaction R09658. No gene is listed for this step.
8. 7,9,7',9'-tetracis-Lycopene => Lycopene. Reaction R07512. No gene is listed for this step.
9. From the product of step 2: 15-cis-Phytoene => all-trans-Phytofluene. 15-cis-Phytoene + Acceptor <=> all-trans-Phytofluene + Reduced acceptor (R09692, EC 1.3.99.28, 1.3.99.29, 1.3.99.31). Catalysed by phytoene desaturase: crtI (PTV_229).
10. all-trans-Phytofluene => all-trans-zeta-Carotene. all-trans-Phytofluene + Acceptor <=> all-trans-zeta-Carotene + Reduced acceptor (R04787, EC 1.3.99.28, 1.3.99.29, 1.3.99.31). Catalysed by phytoene desaturase: crtI.
11. all-trans-zeta-Carotene => all-trans-Neurosporene. all-trans-zeta-Carotene + Reduced acceptor + Oxygen <=> all-trans-Neurosporene + 2 H2O + Acceptor (R04798, EC 1.3.99.26, 1.3.99.28, 1.3.99.31). Catalysed by phytoene desaturase: crtI.
12. all-trans-Neurosporene => Lycopene. all-trans-Neurosporene + Reduced acceptor + Oxygen <=> Lycopene + Acceptor + 2 H2O (R04800, EC 1.3.99.26, 1.3.99.31). Catalysed by phytoene desaturase: crtI.

Zeaxanthin biosynthesis, lycopene => beta-carotene => zeaxanthin (module M01045, partly present)
1. Lycopene <=> gamma-Carotene (R05341, EC 5.5.1.19). Catalysed by lycopene beta-cyclase: crtY (PTV_231).
2. gamma-Carotene <=> beta-Carotene (R03824, EC 5.5.1.19). Catalysed by lycopene beta-cyclase: crtY.
3. beta-Carotene => beta-Cryptoxanthin. Reaction R07558. No gene is listed for this step.
4. beta-Cryptoxanthin => Zeaxanthin. Reaction R07559. No gene is listed for this step.

Further reactions
  delta-Carotene <=> alpha-Carotene (R06962, EC 5.5.1.19). Catalysed by lycopene beta-cyclase: crtY.
  Prephytoene diphosphate => 15-cis-Phytoene. Prephytoene diphosphate <=> all-trans-Phytoene + Diphosphate (R07270, EC 2.5.1.32). Catalysed by 15-cis-phytoene synthase: crtB.
  all-trans-Neurosporene <=> beta-Zeacarotene (R04801, EC 5.5.1.19). Catalysed by lycopene beta-cyclase: crtY.
  beta-Zeacarotene <=> 7,8-Dihydro-beta-carotene (R07856, EC 5.5.1.19). Catalysed by lycopene beta-cyclase: crtY.

Modules complete in this genome
  Lycopene biosynthesis, geranylgeranyl-PP => lycopene (M00097)
